Pyruvate metabolism in an organism or community that the file does not name
Subsystem of GCF_964063755.1_Latilactobacillus_sakei_CIRM-BIA1912_protein_gapfilled_noO2_appliedMedium (Shinzen31/models_gapfilled), a genome-scale metabolic model of an organism or community that the file does not name. It holds 6 reactions and 9 genes.
The model file names no subsystems; reactions are grouped by the subsystem or pathway that their identifiers have in BiGG, VMH, KEGG or MetaCyc, so a group may be only a fragment of its pathway.

reaction | equation | compartment | EC | gene rule | PMID
rxn00157_c0: Acetyl-CoA:formate C-acetyltransferase | Formate + Acetyl-CoA => CoA + Pyruvate | cytosol | 2.3.1.54 | WP_056947622.1 | -
rxn00151_c0: ATP:pyruvate,phosphate phosphotransferase | ATP + Phosphate + Pyruvate => PPi + AMP + Phosphoenolpyruvate + 2 H+ | cytosol | 2.7.9.1 | WP_056947868.1 | -
rxn00152_c0: Pyruvate:oxygen 2-oxidoreductase (phosphorylating) | O2 + Phosphate + Pyruvate + H+ => CO2 + H2O2 + Acetylphosphate | cytosol | 1.2.3.3 | WP_011375511.1 or WP_099947670.1 | -
rxn00227_c0: Acetyl phosphate phosphohydrolase | H2O + Acetylphosphate => Phosphate + Acetate + H+ | cytosol | 3.6.1.7 | WP_099947707.1 | -
rxn00162_c0: oxaloacetate carboxy-lyase (pyruvate-forming) | Oxaloacetate + H+ => CO2 + Pyruvate | cytosol | 1.1.1.38, 1.1.1.40, 4.1.1.112 | WP_056947971.1 or WP_099947674.1 or WP_076632381.1 | -
rxn00159_c0: (S)-malate:NAD+ oxidoreductase (decarboxylating) | L-Malate + NAD => NADH + CO2 + Pyruvate | cytosol | 1.1.1.38, 1.1.1.39 | WP_011374150.1 | -

Genes: WP_056947868.1, WP_056947622.1, WP_099947707.1, WP_011375511.1, WP_099947670.1, WP_056947971.1, WP_099947674.1, WP_076632381.1, WP_011374150.1